Vitamin B12 metabolism in Brachyspira pilosicoli P43 6 78
Subsystem of AGORA2 Brachyspira pilosicoli P43 6 78, a genome-scale metabolic model of Brachyspira pilosicoli P43 6 78, version 2.01. It holds 9 reactions and 5 genes.

- adenosyl-cobyric acid + 1-Aminopropan-2-ol <=> Adenosyl cobinamide + H2O in the cytosol. adenosylcobinamide amidohydrolase (EC 3.5.1.90), encoded by WP_014935510.1 or WP_015273999.1. MetaNetX MNXR81558.
- Adenosyl cobinamide + ATP => Adenosyl cobinamide phosphate + ADP + H+ in the cytosol. Adenosyl cobinamide kinase (EC 2.7.1.156), no gene assigned. MetaNetX MNXR81559.
- Adenosyl cobinamide phosphate + GTP + H+ => Adenosine-GDP-cobinamide + Diphosphate in the cytosol. Adenosyl cobinamide phosphate guanyltransferase (EC 2.7.1.156), no gene assigned. MetaNetX MNXR356.
- Adenosine-GDP-cobinamide + N1-(alpha-D-ribosyl)-5,6-dimethylbenzimidazole => Adenosylcobalamin + GMP + H+ in the cytosol. Adenosylcobalamin 5-phosphate synthase (EC 3.1.3.73), no gene assigned. MetaNetX MNXR81563.
- ATP + Cobinamide + H+ <=> Adenosyl cobinamide + triphosphate(5-) in the cytosol. Cobinamide adenyltransferase (EC 2.5.1.17), no gene assigned. MetaNetX MNXR81868.
- cobalt-precorrin 8 <=> Cobyrinate in the cytosol. precorrin-8X methylmutase (EC 5.4.1.2), encoded by WP_015274734.1 or BPP43_RS08710. MetaNetX MNXR82041.
- 2 S-Adenosyl-L-methionine + Coproporphyrinogen III => 2 CO2 + 2 5-Deoxyadenosine + 2 L-methionine + Protoporphyrinogen IX in the cytosol. Oxygen Independent coproporphyrinogen-III oxidase (EC 1.3.99.22), no gene assigned. MetaNetX MNXR1273.
- H+ + Precorrin 8 => Hydrogenobyrinate in the cytosol. precorrin-8X methylmutase (EC 5.4.1.2), encoded by WP_015274734.1 or BPP43_RS08710. MetaNetX MNXR83577.
- N1-(5-Phospho-alpha-D-ribosyl)-5,6-dimethylbenzimidazole + H2O => phosphate + N1-(alpha-D-ribosyl)-5,6-dimethylbenzimidazole in the cytosol. alpha-ribazole 5-phosphate phosphatase (EC 3.1.3.-), encoded by BPP43_RS04980. MetaNetX MNXR4671.